One subsystem of B_thetaiotaomicron_VPI5482 (cumbof/muODE), a genome-scale metabolic model of an organism or community that the file does not name: 4 reactions and 2 genes.

1. ATP:butanoate 1-phosphotransferase, EC 2.7.2.7, 2.7.2.1, 2.7.2.15, 2.7.2.14
   ATP + Butyrate <-> ADP + Butanoylphosphate  (cytosol)
   Genes: NC_004663_1_2608

2. ATP:branched-chain-fatty-acid 1-phosphotransferase, EC 2.7.2.7, 2.7.2.1, 2.7.2.15, 2.7.2.14
   H+ + ATP + Isobutyrate <-> ADP + 2-Methylpropionyl phosphate  (cytosol)
   Genes: NC_004663_1_2608

3. pyruvate ferredoxin oxidoreductase, EC 1.2.7.1
   CO2 + H+ + Acetyl-CoA + 2 Reducedferredoxin <-> Pyruvate + CoA + 2 Oxidizedferredoxin  (cytosol)

4. Butyryl-CoA dehydrogenase (Etf complex), EC 1.3.1.109
   2 NADH + 2 Oxidizedferredoxin + Crotonyl-CoA -> 2 NAD + Butyryl-CoA + 2 Reducedferredoxin  (cytosol)
   Genes: NC_004663_1_1853

Subsystem: pyruvate fermentation to butanoate